AGORA2 Acinetobacter baumannii AB 1582 8: Vitamin B6 metabolism
Organism: Acinetobacter baumannii AB 1582 8
10 reactions and 9 genes.

reaction | equation | compartment | EC | gene rule | PMID
E4PD: Erythrose 4-phosphate dehydrogenase | D-Erythrose 4-phosphate + H2O + NAD+ <=> 4-Phospho-D-erythronate + 2 H+ + NADH | cytosol | 1.2.1.72 | 1221245.3.6.peg | -
PERD: Erythronate 4-phosphate (4per) dehydrogenase | 4-Phospho-D-erythronate + NAD+ <=> H+ + NADH + 2-Oxo-3-hydroxy-4-phosphobutanoate | cytosol | 1.1.1.290 | 1221245.3.2962_3.peg or 1221245.3.743_4.peg | -
OHPBAT: O-Phospho-4-hydroxy-L-threonine:2-oxoglutarate aminotransferase | L-glutamate + 2-Oxo-3-hydroxy-4-phosphobutanoate <=> 2-Oxoglutarate + O-Phospho-4-hydroxy-L-threonine | cytosol | 2.6.1.52 | 1221245.3.536.peg | -
4HTHRS: 4-Hydroxy-L-threonine synthase | H2O + O-Phospho-4-hydroxy-L-threonine => 4-Hydroxy-L-threonine + phosphate | cytosol | 4.2.3.1 | B741_RS0118605 | -
PHTHRDH: NAD-dependent threonine 4-phosphate dehydrogenase | NAD+ + O-Phospho-4-hydroxy-L-threonine <=> 2-Amino-3-oxo-4-phosphonooxybutyrate + H+ + NADH | cytosol | 1.1.1.262 | 1221245.3.2909_6.peg | -
PDX5PSYN: pyridoxine 5-phosphate synthase | 3-Amino-2-oxopropyl phosphate + 1-deoxy-D-xylulose 5-phosphate => 2 H2O + H+ + Pyridoxine 5-phosphate + phosphate | cytosol | 2.6.99.2 | 1221245.3.467.peg | -
PDX5PO: Pyridoxine 5-Phosphate Oxidase | O2 + Pyridoxine 5-phosphate => Hydrogen peroxide + Pyridoxal 5-phosphate | cytosol | 1.4.3.5 | 1221245.3.1051.peg | -
PDX5PO2: pyridoxine 5-phosphate oxidase (anaerboic | NAD+ + Pyridoxine 5-phosphate => H+ + NADH + Pyridoxal 5-phosphate | cytosol | 1.4.3.5 | - | -
PLPS: Pyridoxine biosynthesis glutamine amidotransferase | Glyceraldehyde 3-phosphate + L-glutamine + D-ribulose 5-phosphate(2-) => L-glutamate + 3 H2O + H+ + phosphate + Pyridoxal 5-phosphate | cytosol | 2.4.2.- | - | -
PYAM5POr: Pyridoxamine 5-Phosphate Oxidase | H2O + O2 + Pyridoxamine 5-phosphate => Hydrogen peroxide + Ammonium + Pyridoxal 5-phosphate | cytosol | 1.4.3.5 | B741_RS0105610 | -

Genes: B741_RS0118605, 1221245.3.6.peg, 1221245.3.536.peg, 1221245.3.1051.peg, 1221245.3.467.peg, 1221245.3.2962_3.peg, 1221245.3.743_4.peg, 1221245.3.2909_6.peg, B741_RS0105610